A KEGG organism pathway
Organism: Bacillus mycoides KBAB4 (Prokaryotes > Bacteria > Bacilli > Bacillus)
The steps and any description are KEGG's general ones. This genome's genes are matched to them by orthology.

[Reaction sequence 1]
Step 1: D-Glucose 1-phosphate => dTDP-glucose. dTTP + D-Glucose 1-phosphate <=> Diphosphate + dTDP-glucose (R02328, EC 2.7.7.24). Catalysed by glucose-1-phosphate thymidylyltransferase: BcerKBAB4_1122.
Step 2: dTDP-glucose => dTDP-4-oxo-6-deoxy-D-glucose. dTDP-glucose <=> dTDP-4-oxo-6-deoxy-D-glucose + H2O (R06513, EC 4.2.1.46). Catalysed by dTDP-glucose 4,6-dehydratase: BcerKBAB4_1124.
Step 3: dTDP-4-oxo-6-deoxy-D-glucose <=> dTDP-4-dehydro-beta-L-rhamnose (R06514, EC 5.1.3.13). Catalysed by dTDP-4-dehydrorhamnose 3,5-epimerase: BcerKBAB4_1123.
Step 4: dTDP-4-dehydro-beta-L-rhamnose => dTDP-L-rhamnose. dTDP-L-rhamnose + NADP+ <=> dTDP-4-dehydro-beta-L-rhamnose + NADPH + H+ (R02777, EC 1.1.1.133). Catalysed by dTDP-4-dehydrorhamnose reductase: BcerKBAB4_1125.

This pathway is Polyketide sugar unit biosynthesis - Bacillus mycoides KBAB4.
KEGG pathway bwe00523
Class: Metabolism > Metabolism of terpenoids and polyketides

[Modules complete in this genome]
* dTDP-L-Rha biosynthesis, Glc-1P => dTDP-L-Rha (M00793)
